One subsystem of AGORA2 Salmonella enterica subsp enterica serovar Enteritidis str SL909, a genome-scale metabolic model of Salmonella enterica subsp enterica serovar Enteritidis str SL909, version 2.01: 24 reactions and 19 genes.

1. oxidoreductase, EC 1.14.13.-
   2-Octaprenyl-3-methyl-6-methoxy-1,4-benzoquinone + NADPH + O2 → H2O + NADP+ + 2-Octaprenyl-3-methyl-5-hydroxy-6-methoxy-1,4-benzoquinone  (cytosol)
   Genes: 925132.3.4718_16.peg

2. 3-demethylubiquinone-9 3-o-methyltransferase, EC 2.1.1.64
   S-Adenosyl-L-methionine + 2-Octaprenyl-3-methyl-5-hydroxy-6-methoxy-1,4-benzoquinone ⇌ S-Adenosyl-L-homocysteine + Ubiquinone-8  (cytosol)
   Genes: 925132.3.1891_11.peg or 925132.3.1891_11.peg or 925132.3.740_11.peg or 925132.3.740_11.peg

3. S-adenosylmethione:2-demthylmenaquinone methyltransferase (menaquinone 8)
   2-Demethylmenaquinone 8 + S-Adenosyl-L-methionine ⇌ S-Adenosyl-L-homocysteine + H+ + Menaquinone 8  (cytosol)
   Genes: 925132.3.66.peg

4. S-adenosylmethione:2-demthylmenaquinole methyltransferase (menaquinone 8), EC 2.1.1.163
   2-Demethylmenaquinol 8 + S-Adenosyl-L-methionine → S-Adenosyl-L-homocysteine + H+ + Menaquinol 8  (cytosol)

5. Chorismate pyruvate lyase, EC 4.1.3.40
   chorismate → 4-hydroxybenzoate + Pyruvate  (cytosol)
   Genes: 925132.3.3430_1.peg

6. Hydroxybenzoate octaprenyltransferase, EC 2.5.1.39
   4-hydroxybenzoate + all-trans-Octaprenyl diphosphate → 3-Octaprenyl-4-hydroxybenzoate + Diphosphate  (cytosol)
   Genes: 925132.3.3431_4.peg

7. Octaprenyl-hydroxybenzoate decarboxylase, EC 4.1.1.-
   3-Octaprenyl-4-hydroxybenzoate + H+ → 2-Octaprenylphenol + CO2  (cytosol)
   Genes: 925132.3.74_6.peg

8. R04987, EC 1.14.13.-
   2-Octaprenylphenol + H+ + NADPH + O2 → 2-Octaprenyl-6-hydroxyphenol + H2O + NADP+  (cytosol)
   Genes: 925132.3.2546.peg

9. 2-octaprenyl-6-hydroxyphenol methylase, EC 2.1.1.222, 2.1.1.64
   2-Octaprenyl-6-hydroxyphenol + S-Adenosyl-L-methionine → 2-Octaprenyl-6-methoxyphenol + S-Adenosyl-L-homocysteine + H+  (cytosol)
   Genes: 925132.3.1891_11.peg or 925132.3.1891_11.peg or 925132.3.740_11.peg or 925132.3.740_11.peg

10. 2-octaprenyl-6-methoxyphenol hydroxylase, EC 1.14.13.-
   2-Octaprenyl-6-methoxyphenol + O2 → 2-Octaprenyl-6-methoxy-1,4-benzoquinone + H2O  (cytosol)
   Genes: 925132.3.2545.peg

11. 2-octaprenyl-6-methoxyphenol hydroxylase (anaerobic), EC 1.14.13.-
   2-Octaprenyl-6-methoxyphenol + 2 ATP + 3 H2O + NAD+ → 2-Octaprenyl-6-methoxy-1,4-benzoquinol + 2 ADP + 3 H+ + NADH + 2 phosphate  (cytosol)

12. 2-Octaprenyl-6-methoxy-benzoquinol methylase, EC 2.1.1.201
   2-Octaprenyl-6-methoxy-1,4-benzoquinol + S-Adenosyl-L-methionine → 2-Octaprenyl-3-methyl-6-methoxy- 1,4-benzoquinol + S-Adenosyl-L-homocysteine + H+  (cytosol)

13. 2-Octaprenyl-3-methyl-6-methoxy-1,4-benzoquinol hydroxylase (anaerobic), EC 1.14.13.-
   2-Octaprenyl-3-methyl-6-methoxy- 1,4-benzoquinol + 2 ATP + 3 H2O + NAD+ → 2-Octaprenyl-3-methyl-5-hydroxy-6-methoxy-1,4-benzoquinol + 2 ADP + 3 H+ + NADH + 2 phosphate  (cytosol)

14. 3-Dimethylubiquinonol 3-methyltransferase, EC 2.1.1.64
   2-Octaprenyl-3-methyl-5-hydroxy-6-methoxy-1,4-benzoquinol + S-Adenosyl-L-methionine → S-Adenosyl-L-homocysteine + H+ + Ubiquinol-8  (cytosol)

15. 2-Octaprenylphenol hydroxylase (anaerobic)
   2-Octaprenylphenol + 2 ATP + 3 H2O + NAD+ → 2-Octaprenyl-6-hydroxyphenol + 2 ADP + 3 H+ + NADH + 2 phosphate  (cytosol)

16. isochorismate synthase, EC 5.4.99.6
   chorismate ⇌ Isochorismate  (cytosol)
   Genes: 925132.3.705.peg

17. 2-succinyl-5-enolpyruvyl-6-hydroxy-3-cyclohexene-1-carboxylic-acid synthase, EC 2.2.1.9
   2-Oxoglutarate + H+ + Isochorismate → 2-Succinyl-5-enolpyruvyl-6-hydroxy-3-cyclohexene-1-carboxylate + CO2  (cytosol)
   Genes: 925132.3.706.peg

18. 2-succinyl-6-hydroxy-2,4-cyclohexadiene-1-carboxylate synthase, EC 4.2.99.20
   2-Succinyl-5-enolpyruvyl-6-hydroxy-3-cyclohexene-1-carboxylate → 2-Succinyl-6-hydroxy-2,4-cyclohexadiene-1-carboxylate + Pyruvate  (cytosol)
   Genes: 925132.3.707.peg

19. O-succinylbenzoate-CoA synthase, EC 4.2.1.-
   2-Succinyl-6-hydroxy-2,4-cyclohexadiene-1-carboxylate → H2O + o-Succinylbenzoate  (cytosol)
   Genes: 925132.3.709.peg

20. o-succinylbenzoate-CoA ligase, EC 6.2.1.26
   ATP + CoA + o-Succinylbenzoate → AMP + Diphosphate + O-Succinylbenzoyl-CoA  (cytosol)
   Genes: 925132.3.710.peg

21. 1,4-dihydroxy-2-naphthoyl-CoA synthase
   H+ + O-Succinylbenzoyl-CoA → 1,4-Dihydroxy-2-naphthoyl-CoA + H2O  (cytosol)
   Genes: SEEEL909_RS27560 or SEEEL909_RS35765

22. 1,4-dihydroxy-2-naphthoyl-CoA hydrolase
   1,4-Dihydroxy-2-naphthoyl-CoA + H2O → CoA + 1,4-Dihydroxy-2-naphthoate + H+  (cytosol)
   Genes: 925132.3.1750.peg

23. 1,4-dihydroxy-2-naphthoate octaprenyltransferase
   1,4-Dihydroxy-2-naphthoate + all-trans-Octaprenyl diphosphate → 2-Demethylmenaquinone 8 + CO2 + H+ + Diphosphate  (cytosol)
   Genes: 925132.3.3920.peg

24. naphthoate synthase, EC 4.1.3.36
   O-Succinylbenzoyl-CoA → CoA + 1,4-Dihydroxy-2-naphthoate  (cytosol)
   Genes: 925132.3.708.peg

Genes: 925132.3.4718_16.peg, 925132.3.2545.peg, 925132.3.66.peg, 925132.3.3430_1.peg, 925132.3.3920.peg, SEEEL909_RS27560, SEEEL909_RS35765, 925132.3.1891_11.peg, 925132.3.740_11.peg, 925132.3.3431_4.peg, 925132.3.705.peg, 925132.3.1750.peg, 925132.3.2546.peg, 925132.3.708.peg, 925132.3.74_6.peg, 925132.3.706.peg, 925132.3.707.peg, 925132.3.710.peg, 925132.3.709.peg

Subsystem: Ubiquinone and other terpenoid-quinone biosynthesis